One subsystem of iCbes, Genome-scale metabolic model of Cladicellulosiruptor bescii (zhanglab/GEM-iCbes), a genome-scale metabolic model of an organism or community that the file does not name: 9 reactions and 3 genes.

- CTP + H+ + sn-Glycerol 3-phosphate -> Diphosphate + CDP-glycerol in the cytosol. CTP:sn-glycerol-3-phosphate cytidylyltransferase (EC 2.7.7.39), no gene assigned.
- 2400 UDP-glucose + 2400 CDP-glycerol + Diglucosyldiacylglycerol -> 2400 UDP + 2400 CMP + 4800 H+ + Lipoteichoic acid (n=24), linked, glucose substituted, C. bescii specific in the cytosol. lipoteichoic acid synthesis (n=24), linked, glucose substituted, no gene assigned.
- 2400 UDP-N-acetyl-alpha-D-glucosamine + 2400 CDP-glycerol + Diglucosyldiacylglycerol -> 2400 UDP + 2400 CMP + 4800 H+ + Lipoteichoic acid (n=24), linked, N-acetyl-D-glucosamine, C. bescii specific in the cytosol. lipoteichoic acid synthesis (n=24), linked, N-acetylglucosamine substituted, no gene assigned.
- 2400 H2O + 2400 ATP + 2400 D-Alanine + 2400 CDP-glycerol + Diglucosyldiacylglycerol -> 2400 Diphosphate + 2400 AMP + 2400 CMP + 4800 H+ + Lipoteichoic acid (n=24), linked, D-alanine substituted, C. bescii specific in the cytosol. lipoteichoic acid synthesis (n=24), unliked, D-alanine substituted, no gene assigned.
- 2400 CDP-glycerol + Diglucosyldiacylglycerol -> 2400 CMP + 2400 H+ + Lipoteichoic acid (n=24), linked, unsubstituted, C. bescii specific in the cytosol. lipoteichoic acid synthesis (n=24), linked, unsubstituted, no gene assigned.
- UDP-N-acetyl-alpha-D-glucosamine + 45 CDP-glycerol + UDP-N-acetyl-D-mannosamine -> UDP + 45 CMP + 46 H+ + UMP + Glycerol teichoic acid (n=45), unlinked, unsubstituted in the cytosol. glycerol teichoic acid (n=45), unlinked, unsubstituted, encoded by Athe_0053 and Athe_2062 and Athe_0835.
- 45 H2O + 45 ATP + UDP-N-acetyl-alpha-D-glucosamine + 45 D-Alanine + 45 CDP-glycerol + UDP-N-acetyl-D-mannosamine -> 45 Diphosphate + UDP + 45 AMP + 45 CMP + 91 H+ + UMP + Glycerol teichoic acid (n=45), unlinked, D-ala substituted in the cytosol. glycerol teichoic acid (n=45), unlinked, D-ala substituted, encoded by Athe_0053 and Athe_2062 and Athe_0835.
- H2O + 45 UDP-glucose + UDP-N-acetyl-alpha-D-glucosamine + 45 CDP-glycerol + UDP-N-acetyl-D-mannosamine -> 46 UDP + 45 CMP + 91 H+ + UMP + Glycerol teichoic acid (n=45), unlinked, glucose substituted in the cytosol. glycerol teichoic acid (n=45), unlinked, glucose substituted, encoded by Athe_0053 and Athe_2062 and Athe_0835.
- 30 H2O + 30 UDP-glucose + 30 UDP-N-acetyl-D-galactosamine -> 30 UDP + 60 H+ + 30 UMP + Minor teichoic acid (acetylgalactosamine glucose phosphate, n=30) in the cytosol. minor teichoic acid synthesis (n=30), no gene assigned.

Subsystem: "Cell Envelope Biosynthesis"